Path2Models BMID000000142755: Pantothenate and CoA biosynthesis
Organism: Mannheimia haemolytica USDA-ARS-USMARC-183
14 reactions and 13 genes.
The model assigns no subsystems; reactions are grouped by the KEGG pathway of their KEGG reaction, so a group may be only a fragment of its pathway. Arrows are two-way because the pipeline did not curate directions.

1. pyruvate:pyruvate acetaldehydetransferase (decarboxylating), EC 2.2.1.6, 4.1.3.18
   H(+) + 2 pyruvate ⇌ CO(2) + 2-acetyllactate  (intracellular)
   Genes: D650_11120 or D650_11130 or D650_22530 or D650_22540

2. 2,3-Dihydroxy-3-methylbutanoate:NADP+ oxidoreductase (isomerizing), EC 1.1.1.86
   H(+) + 2-acetyllactate + NADPH ⇌ NADP(+) + 2,3-dihydroxy-3-methylbutanoate  (intracellular)
   Genes: D650_24300

3. 2,3-Dihydroxy-3-methylbutanoate hydro-lyase, EC 4.2.1.9
   2,3-dihydroxy-3-methylbutanoate ⇌ H2O + 3-methyl-2-oxobutanoate  (intracellular)
   Genes: D650_20100

4. L-Valine:2-oxoglutarate aminotransferase, EC 2.6.1.42, 2.6.1.6
   3-methyl-2-oxobutanoate + L-glutamate ⇌ L-valine zwitterion + 2-oxoglutarate  (intracellular)
   Genes: D650_7340 or D650_7960

5. N-[(R)-4'-Phosphopantothenoyl]-L-cysteine carboxy-lyase, EC 4.1.1.36
   H(+) + N-[(R)-4-phosphonatopantothenoyl]-L-cysteinate ⇌ CO(2) + D-pantetheine 4'-phosphate  (intracellular)
   Genes: D650_24850

6. ATP:pantothenate 4'-phosphotransferase, EC 2.7.1.33, 2.7.1.34
   H(+) + D-pantetheine 4'-phosphate + ADP ⇌ pantetheine + ATP  (intracellular)
   Genes: D650_26130

7. ATP:pantetheine-4'-phosphate adenylyltransferase, EC 2.7.7.3
   H(+) + ATP + D-pantetheine 4'-phosphate ⇌ diphosphate(3-) + 3'-dephospho-CoA(2-)  (intracellular)
   Genes: D650_8450

8. ATP:dephospho-CoA 3'-phosphotransferase, EC 2.7.1.24
   H(+) + CoA + ADP ⇌ ATP + 3'-dephospho-CoA(2-)  (intracellular)
   Genes: D650_17740

9. Dephospho-CoA nucleotidohydrolase, EC 3.6.1.9
   H2O + 3'-dephospho-CoA(2-) ⇌ 2 H(+) + AMP + D-pantetheine 4'-phosphate  (intracellular)
   Genes: D650_8450

10. (R)-4'-Phosphopantothenate:L-cysteine ligase, EC 6.3.2.5
   H(+) + diphosphate(3-) + AMP + N-[(R)-4-phosphonatopantothenoyl]-L-cysteinate ⇌ ATP + (R)-4'-phosphopantothenate + L-cysteine zwitterion  (intracellular)
   Genes: D650_24850

11. (R)-4'-Phosphopantothenate:L-cysteine ligase, EC 6.3.2.5
   (R)-4'-phosphopantothenate + L-cysteine zwitterion + CTP(3-) ⇌ H(+) + diphosphate(3-) + CMP + N-[(R)-4-phosphonatopantothenoyl]-L-cysteinate  (intracellular)
   Genes: D650_24850

12. ATP:pantothenate 4'-phosphotransferase, EC 2.7.1.33
   H(+) + N-[(R)-4-phosphonatopantothenoyl]-L-cysteinate + ADP ⇌ ATP + N-[(R)-pantothenoyl]-L-cysteinate  (intracellular)
   Genes: D650_26130

13. ATP:pantothenate 4'-phosphotransferase, EC 2.7.1.33
   H(+) + (R)-4'-phosphopantothenate + ADP ⇌ ATP + (R)-pantothenate  (intracellular)
   Genes: D650_26130

14. CoA:apo-[acyl-carrier-protein] pantetheinephosphotransferase, EC 2.7.8.-, 2.7.8.7
   CoA + apo-[acyl-carrier protein] ⇌ adenosine 3',5'-bisphosphate + holo-[acyl-carrier protein]  (intracellular)
   Genes: D650_24540

Genes: D650_7340, D650_7960, D650_20100, D650_11120, D650_11130, D650_22530, D650_22540, D650_17740, D650_26130, D650_24850, D650_24300, D650_8450, D650_24540